Lipid Metabolism in an organism or community that the file does not name
Subsystem of SRR9206330.asm1 (Gibbons-Lab/2021_microbiome_course_data), a genome-scale metabolic model of an organism or community that the file does not name. It holds 7 reactions and 4 genes.
The model file names no subsystems; reactions are grouped by the subsystem or pathway that their identifiers have in BiGG, VMH, KEGG or MetaCyc, so a group may be only a fragment of its pathway.

reaction | equation | compartment | EC | gene rule | PMID
Alkaline phosphatase | Dihydroxyacetone phosphate + H2O -> Dihydroxyacetone + Phosphate | cytosol | - | k141_57_135 | -
Glycerate kinase | ATP + (R)-Glycerate -> 3-Phospho-D-glycerate + ADP + H+ | cytosol | - | k141_146_47 | -
Glycerophosphodiester phosphodiesterase (Glycerophosphocholine) | Sn-Glycero-3-phosphocholine + H2O -> Choline + Glycerol 3-phosphate + H+ | extracellular space | - | k141_57_153 | -
Glycerophosphodiester phosphodiesterase (Glycerophosphoethanolamine) | Glycerophosphoglycerol + H2O -> Glycerol 3-phosphate + Glycerol + H+ | extracellular space | - | k141_57_153 | -
Glycerophosphodiester phosphodiesterase (Glycerophosphoserine) | Glycerophosphoserine + H2O -> Glycerol 3-phosphate + H+ + L-Serine | extracellular space | - | k141_57_153 | -
Glycerophosphodiester phosphodiesterase (Glycerophosphoglycerol) | Glycerophosphoglycerol [extracellular space] + H2O [cytosol] -> Glycerol 3-phosphate [cytosol] + Glycerol [cytosol] + H+ [cytosol] | several | - | k141_57_153 | -
NAD diphosphatase, peroxisomal | H2O + NAD+ <-> AMP + NMN + 2 H+ | cytosol | - | k141_20_9 | -

Genes: k141_57_135, k141_146_47, k141_57_153, k141_20_9